A KEGG organism pathway
Organism: Staphylococcus aureus subsp. aureus ST228/16035 (MRSA) (Prokaryotes > Bacteria > Bacilli > Staphylococcus)
The steps and any description are KEGG's general ones. This genome's genes are matched to them by orthology.
Only part of this genome's gene assignments is listed here.

Genes
* dnaK (SAI4T8_1011490): molecular chaperone DnaK [K04043]
* groL (SAI4T8_1014900): 60 kDa chaperonin [K04077; EC 5.6.1.7]
* tRNA-Met-1 (SAI4T8_1013520): tRNA-Met [K14230]
* tRNA-Met-2 (SAI4T8_1013900): tRNA-Met [K14230]
* tRNA-Met-3 (SAI4T8_1013940): tRNA-Met [K14230]
* tRNA-Met-4 (SAI4T8_1013950): tRNA-Met [K14230]

This pathway is Integrated stress response (ISR) signaling pathway - Staphylococcus aureus subsp. aureus ST228/16035 (MRSA).
KEGG pathway sauq04156
Class: Cellular Processes > Cell growth and death
